One subsystem of Path2Models BMID000000140495, a genome-scale metabolic model of Synechococcus sp. (strain ATCC 27144 / PCC 6301 / SAUG 1402/1): 1 reaction and 1 gene.
The model assigns no subsystems; reactions are grouped by the KEGG pathway of their KEGG reaction, so a group may be only a fragment of its pathway. Arrows are two-way because the pipeline did not curate directions.

1. GDPmannose:dolichyl-phosphate O-beta-D-mannosyltransferase, EC 2.4.1.83
   H(+) + GDP-alpha-D-mannose + Dolichyl phosphate <=> Dolichyl phosphate D-mannose + GDP(2-)  (intracellular)
   Genes: syc1355_d
   KEGG R01009

Subsystem: N-Glycan biosynthesis